Purine catabolism in Acinetobacter pittii D499
Subsystem of AGORA2 Acinetobacter pittii D499, a genome-scale metabolic model of Acinetobacter pittii D499, version 2.01. It holds 19 reactions and 28 genes.

- 5-amino-1-(5-phospho-D-ribosyl)imidazole-4-carboxylate + H+ → 5-amino-1-(5-phospho-D-ribosyl)imidazole + CO2 in the cytosol. 5aizc decarboxylase (EC 4.1.1.21), encoded by (KOO_RS0119800 and KOO_RS0119795) or KOO_RS0119795 or KOO_RS0119800.
- 5-Hydroxyisourate + H2O ⇌ 5-Hydroxy-2-oxo-4-ureido-2,5-dihydro-1H-imidazole-5-carboxylate + H+ in the cytosol. 5-Hydroxyisourate amidohydrolase, encoded by WP_002117728.1 or KOO_RS0114015 or KOO_RS0113310.
- 5-Hydroxy-2-oxo-4-ureido-2,5-dihydro-1H-imidazole-5-carboxylate + H+ → Allantoin + CO2 in the cytosol. 2-oxo-4-hydroxy-4-carboxy-5-ureidoimidazoline decarboxylase (EC 4.1.1.97), encoded by WP_002116631.1.
- Allantoin + H2O → allantoate + H+ in the cytosol. allantoinase (EC 3.5.2.5), encoded by WP_019767371.1.
- allantoate + H2O ⇌ (-)-Ureidoglycolate + Urea in the cytosol. Allantoate amidinohydrolase (EC 3.5.3.4), encoded by (KOO_RS0101060 or WP_019767368.1) or WP_002119201.1.
- H2O + Ureidoglycine ⇌ Ammonium + (-)-Ureidoglycolate in the cytosol. Ureidoglycine aminohydrolase (EC 3.5.3.26), encoded by KOO_RS0114875.
- Allantoin ⇌ (R)-Allantoin in the cytosol. (S)(+)-Allantoin racemase, encoded by KOO_RS0111890.
- Adenosine + H2O + H+ → Inosine + Ammonium in the cytosol. Adenosine Deaminase (EC 3.5.4.4), encoded by WP_005803337.1 or WP_002163181.1 or KOO_RS0116340 or KOO_RS0113620.
- Inosine + phosphate ⇌ Hypoxanthine + alpha-D-Ribose 1-phosphate in the cytosol. Purine-Nucleoside Phosphorylase (Inosine) (EC 2.4.2.1, 2.4.2.15), encoded by KOO_RS0100640 or WP_016802678.1.
- Deoxyinosine + phosphate ⇌ 2-Deoxy-D-ribose 1-phosphate + Hypoxanthine in the cytosol. Purine-Nucleoside Phosphorylase (Deoxyinosine) (EC 2.4.2.1, 2.4.2.4), encoded by KOO_RS0100640.
- 2-deoxyadenosine + phosphate ⇌ 2-Deoxy-D-ribose 1-phosphate + Adenine in the cytosol. Purine-Nucleoside Phosphorylase (Deoxyadenosine) (EC 2.4.2.1), encoded by KOO_RS0100640.
- Deoxyguanosine + phosphate ⇌ 2-Deoxy-D-ribose 1-phosphate + Guanine in the cytosol. Purine-Nucleoside Phosphorylase (Deoxyguanosine) (EC 2.4.2.1, 2.4.2.4), encoded by KOO_RS0100640.
- Guanine + H2O + H+ → Ammonium + Xanthine in the cytosol. Guanine Deaminase (EC 3.5.4.3), encoded by (WP_016802620.1 or KOO_RS0119845) or (KOO_RS0116340 or KOO_RS0113620 or WP_005803337.1 or WP_002163181.1).
- 5-Phospho-alpha-D-ribose 1-diphosphate + Xanthine → Diphosphate + Xanthosine 5-phosphate in the cytosol. xanthine phosphoribosyltransferase (EC 2.4.2.22, 2.4.2.8), encoded by KOO_RS0119855 or (KOO_RS0102805 or WP_002119547.1).
- H2O + NAD+ + Xanthine → H+ + NADH + Urate in the cytosol. Xanthine:NAD+ Oxidoreductase (EC 1.17.1.4), encoded by KOO_RS0106305 and KOO_RS0106310 and KOO_RS0106305.
- Guanosine + phosphate ⇌ Guanine + alpha-D-Ribose 1-phosphate in the cytosol. Purine-Nucleoside Phosphorylase (Guanosine) (EC 2.4.2.1, 2.4.2.15), encoded by KOO_RS0100640 or WP_016802678.1.
- Adenosine + H2O → Adenine + D-ribose in the cytosol. adenosine hydrolase (EC 3.2.2.8), encoded by KOO_RS0106725 or WP_005073425.1.
- H2O + IMP → Inosine + phosphate in the cytosol. 5-Nucleotidase (IMP) (EC 3.1.3.5, 3.1.3.99), encoded by KOO_RS0110420.
- 5-Ureido-4-imidazole carboxylate + H2O + 2 H+ ⇌ 4-Amino-5-imidazolecarboxylic acid + CO2 + Ammonium in the cytosol. 5-Ureido-4-imidazole carboxylate hydrolase, encoded by KOO_RS0114875.